One subsystem of AGORA 1.03 Pseudomonas monteilii NBRC 103158 = DSM 14164, a genome-scale metabolic model of Pseudomonas monteilii NBRC 103158 = DSM 14164: 9 reactions and 10 genes.

1. Ferrochelatase, Cytosol
   Fe2+ + Protoporphyrin → 2 H+ + Protoheme  (cytosol)
   Genes: g.242449.CDS.4607

2. Heme O synthase, EC 2.5.1.-
   Farnesyl diphosphate + H2O + Protoheme → Heme O + Diphosphate  (cytosol)
   Genes: g.242449.CDS.2678

3. glutamate-1-semialdehyde aminotransferase, EC 5.4.3.8
   L-Glutamate 1-semialdehyde ⇌ 5-Amino-4-oxopentanoate  (cytosol)
   Genes: g.242449.CDS.579

4. Porphobilinogen Synthase, EC 4.2.1.24
   2 5-Amino-4-oxopentanoate → 2 H2O + H+ + Porphobilinogen  (cytosol)
   Genes: g.242449.CDS.1816

5. Hydroxymethylbilane Synthase, EC 2.5.1.61, 4.3.1.8
   H2O + 4 Porphobilinogen → Hydroxymethylbilane + 4 Ammonium  (cytosol)
   Genes: g.242449.CDS.4480

6. Uroporphyrinogen-Iii Synthase, EC 4.2.1.75
   Hydroxymethylbilane → H2O + Uroporphyrinogen III  (cytosol)
   Genes: (g.242449.CDS.4859 or g.242449.CDS.4675) or g.242449.CDS.3997

7. Uroporphyrinogen Decarboxylase (Uroporphyrinogen Iii), EC 4.1.1.37
   4 H+ + Uroporphyrinogen III → 4 CO2 + Coproporphyrinogen III  (cytosol)
   Genes: g.242449.CDS.293

8. Coproporphyrinogen Oxidase (O2 Required), EC 1.3.3.3
   Coproporphyrinogen III + 2 H+ + O2 → 2 CO2 + 2 H2O + Protoporphyrinogen IX  (cytosol)
   Genes: g.242449.CDS.4798

9. uroporphyrinogen decarboxylase (uroporphyrinogen I)
   UroporphyrinogenI + 4 H+ → 4 CO2 + Coproporphyrinogen I  (cytosol)
   Genes: g.242449.CDS.293

Subsystem: Heme synthesis